Pathway: Biosynthesis of nucleotide sugars - Dickeya ananatis
KEGG pathway dad01250
Organism: Dickeya ananatis (Prokaryotes > Bacteria > Enterobacteria > Dickeya)
Projected from a reference pathway through KEGG orthologs, so not all of it need apply to this organism.
Only part of this genome's gene assignments is listed here.
Class: Pathway map

UDP-MurNAc biosynthesis, Fru-6P => UDP-MurNAc (module M00995, complete in this genome):
Step 1: D-Fructose 6-phosphate => D-Glucosamine 6-phosphate. L-Glutamine + D-Fructose 6-phosphate <=> L-Glutamate + D-Glucosamine 6-phosphate (R00768, EC 2.6.1.16). Catalysed by glutamine---fructose-6-phosphate transaminase (isomerizing): glmS (V6C41_09205).
Step 2: D-Glucosamine 6-phosphate => alpha-D-Glucosamine 1-phosphate. alpha-D-Glucosamine 1-phosphate <=> D-Glucosamine 6-phosphate (R02060, EC 5.4.2.10). Catalysed by phosphoglucosamine mutase: glmM (V6C41_11275).
Step 3: alpha-D-Glucosamine 1-phosphate => N-Acetyl-alpha-D-glucosamine 1-phosphate. Acetyl-CoA + alpha-D-Glucosamine 1-phosphate <=> CoA + N-Acetyl-alpha-D-glucosamine 1-phosphate (R05332, EC 2.3.1.157). Catalysed by bifunctional UDP-N-acetylglucosamine pyrophosphorylase / glucosamine-1-phosphate N-acetyltransferase: glmU (V6C41_09210).
Step 4: N-Acetyl-alpha-D-glucosamine 1-phosphate => UDP-N-acetyl-alpha-D-glucosamine. UTP + N-Acetyl-alpha-D-glucosamine 1-phosphate <=> Diphosphate + UDP-N-acetyl-alpha-D-glucosamine (R00416, EC 2.7.7.23). Catalysed by bifunctional UDP-N-acetylglucosamine pyrophosphorylase / glucosamine-1-phosphate N-acetyltransferase: glmU.
Step 5: UDP-N-acetyl-alpha-D-glucosamine => UDP-N-acetyl-3-(1-carboxyvinyl)-D-glucosamine. Phosphoenolpyruvate + UDP-N-acetyl-alpha-D-glucosamine <=> UDP-N-acetyl-3-(1-carboxyvinyl)-D-glucosamine + Orthophosphate (R00660, EC 2.5.1.7). Catalysed by UDP-N-acetylglucosamine 1-carboxyvinyltransferase: murA (V6C41_09875).
Step 6: UDP-N-acetyl-3-(1-carboxyvinyl)-D-glucosamine => UDP-N-acetylmuramate. UDP-N-acetylmuramate + NAD+ <=> UDP-N-acetyl-3-(1-carboxyvinyl)-D-glucosamine + NADH + H+ (R03191, EC 1.3.1.98). Catalysed by UDP-N-acetylmuramate dehydrogenase: murB (V6C41_09350). Alternatively: UDP-N-acetylmuramate + NADP+ <=> UDP-N-acetyl-3-(1-carboxyvinyl)-D-glucosamine + NADPH + H+ (R03192, EC 1.3.1.98). Catalysed by UDP-N-acetylmuramate dehydrogenase: murB.

ADP-LDmanHep biosynthesis, sedoheptulose-7P => ADP-LDmanHep (module M00064, complete in this genome):
Step 1: Sedoheptulose 7-phosphate <=> D-glycero-beta-D-manno-Heptose 7-phosphate (R05645, EC 5.3.1.28). Catalysed by D-sedoheptulose 7-phosphate isomerase: lpcA (V6C41_03010).
Step 2: D-glycero-beta-D-manno-Heptose 7-phosphate => D-glycero-beta-D-manno-Heptose 1,7-bisphosphate. ATP + D-glycero-beta-D-manno-Heptose 7-phosphate <=> ADP + D-glycero-beta-D-manno-Heptose 1,7-bisphosphate (R05646, EC 2.7.1.167). Catalysed by D-beta-D-heptose 7-phosphate kinase / D-beta-D-heptose 1-phosphate adenosyltransferase: hldE (V6C41_03495).
Step 3: D-glycero-beta-D-manno-Heptose 1,7-bisphosphate => D-glycero-beta-D-manno-Heptose 1-phosphate. D-glycero-beta-D-manno-Heptose 1,7-bisphosphate + H2O <=> D-glycero-beta-D-manno-Heptose 1-phosphate + Orthophosphate (R05647, EC 3.1.3.82). Catalysed by D-glycero-D-manno-heptose 1,7-bisphosphate phosphatase: gmhB (V6C41_03250).
Step 4: D-glycero-beta-D-manno-Heptose 1-phosphate => ADP-D-glycero-beta-D-manno-heptose. ATP + D-glycero-beta-D-manno-Heptose 1-phosphate <=> Diphosphate + ADP-D-glycero-beta-D-manno-heptose (R05644, EC 2.7.7.70). Catalysed by D-beta-D-heptose 7-phosphate kinase / D-beta-D-heptose 1-phosphate adenosyltransferase: hldE.
Step 5: ADP-D-glycero-beta-D-manno-heptose <=> ADP-L-glycero-beta-D-manno-heptose (R05176, EC 5.1.3.20). Catalysed by ADP-L-glycero-D-manno-heptose 6-epimerase: rfaD (V6C41_08135).

CMP-KDO biosynthesis, ribulose-5P => CMP-KDO (module M00063, complete in this genome):
Step 1: D-Ribulose 5-phosphate => D-Arabinose 5-phosphate. D-Arabinose 5-phosphate <=> D-Ribulose 5-phosphate (R01530, EC 5.3.1.13). Catalysed by arabinose-5-phosphate isomerase: kdsD (V6C41_09835).
Step 2: D-Arabinose 5-phosphate => 3-Deoxy-D-manno-octulosonate 8-phosphate. 3-Deoxy-D-manno-octulosonate 8-phosphate + Orthophosphate <=> Phosphoenolpyruvate + D-Arabinose 5-phosphate + H2O (R03254, EC 2.5.1.55). Catalysed by 2-dehydro-3-deoxyphosphooctonate aldolase (KDO 8-P synthase): kdsA (V6C41_18790).
Step 3: 3-Deoxy-D-manno-octulosonate 8-phosphate => 3-Deoxy-D-manno-octulosonate. 3-Deoxy-D-manno-octulosonate 8-phosphate + H2O <=> 3-Deoxy-D-manno-octulosonate + Orthophosphate (R03350, EC 3.1.3.45). Catalysed by 3-deoxy-D-manno-octulosonate 8-phosphate phosphatase (KDO 8-P phosphatase): kdsC (V6C41_09830).
Step 4: 3-Deoxy-D-manno-octulosonate => CMP-3-deoxy-D-manno-octulosonate. CTP + 3-Deoxy-D-manno-octulosonate <=> Diphosphate + CMP-3-deoxy-D-manno-octulosonate (R03351, EC 2.7.7.38). Catalysed by 3-deoxy-manno-octulosonate cytidylyltransferase (CMP-KDO synthetase): kdsB (V6C41_17710).

dTDP-L-Rha biosynthesis, Glc-1P => dTDP-L-Rha (module M00793, complete in this genome):
Step 1: D-Glucose 1-phosphate => dTDP-glucose. dTTP + D-Glucose 1-phosphate <=> Diphosphate + dTDP-glucose (R02328, EC 2.7.7.24). Catalysed by glucose-1-phosphate thymidylyltransferase: rfbA (V6C41_11545), rfbA (V6C41_14500).
Step 2: dTDP-glucose => dTDP-4-oxo-6-deoxy-D-glucose. dTDP-glucose <=> dTDP-4-oxo-6-deoxy-D-glucose + H2O (R06513, EC 4.2.1.46). Catalysed by dTDP-glucose 4,6-dehydratase: rfbB (V6C41_11540), rffG (V6C41_14495).
Step 3: dTDP-4-oxo-6-deoxy-D-glucose <=> dTDP-4-dehydro-beta-L-rhamnose (R06514, EC 5.1.3.13). Catalysed by dTDP-4-dehydrorhamnose 3,5-epimerase: rfbC (V6C41_14505).
Step 4: dTDP-4-dehydro-beta-L-rhamnose => dTDP-L-rhamnose. dTDP-L-rhamnose + NADP+ <=> dTDP-4-dehydro-beta-L-rhamnose + NADPH + H+ (R02777, EC 1.1.1.133). Catalysed by dTDP-4-dehydrorhamnose reductase: rfbD (V6C41_14510).

dTDP-D-Fuc4NAc biosynthesis, Glc-1P => dTDP-D-Fuc4NAc (module M01025, complete in this genome):
Step 1: D-Glucose 1-phosphate => dTDP-glucose. Reaction R02328 (rfbA), as in step 1 of module M00793.
Step 2: dTDP-glucose => dTDP-4-oxo-6-deoxy-D-glucose. Reaction R06513 (rfbB, rffG), as in step 2 of module M00793.
Step 3: dTDP-4-oxo-6-deoxy-D-glucose => dTDP-4-amino-4,6-dideoxy-D-galactose. dTDP-4-amino-4,6-dideoxy-D-galactose + 2-Oxoglutarate <=> dTDP-4-oxo-6-deoxy-D-glucose + L-Glutamate (R04438, EC 2.6.1.59). Catalysed by dTDP-4-amino-4,6-dideoxygalactose transaminase: rffA (V6C41_06635).
Step 4: dTDP-4-amino-4,6-dideoxy-D-galactose => dTDP-4-acetamido-4,6-dideoxy-alpha-D-galactose. Acetyl-CoA + dTDP-4-amino-4,6-dideoxy-D-galactose <=> CoA + dTDP-4-acetamido-4,6-dideoxy-alpha-D-galactose (R10142, EC 2.3.1.210). Catalysed by dTDP-4-amino-4,6-dideoxy-D-galactose acyltransferase: rffC (V6C41_06640).

UDP-Glc biosynthesis, Glc => UDP-Glc (module M00549, complete in this genome):
Step 1: alpha-D-Glucose => alpha-D-Glucose 6-phosphate. ATP + alpha-D-Glucose <=> ADP + alpha-D-Glucose 6-phosphate (R01786, EC 2.7.1.2). Catalysed by glucokinase: glk (V6C41_08750).
Step 2: alpha-D-Glucose 6-phosphate => D-Glucose 1-phosphate. D-Glucose 1-phosphate <=> alpha-D-Glucose 6-phosphate (R00959, EC 5.4.2.2). Catalysed by phosphoglucomutase: pgm (V6C41_14115).
Step 3: D-Glucose 1-phosphate => UDP-glucose. UTP + D-Glucose 1-phosphate <=> Diphosphate + UDP-glucose (R00289, EC 2.7.7.9). Catalysed by UTP--glucose-1-phosphate uridylyltransferase: V6C41_14555, galU (V6C41_18175).

UDP-QuiNAc biosynthesis, UDP-GlcNAc => UDP-QuiNAc (module M01009, complete in this genome):
Step 1: UDP-N-acetyl-alpha-D-glucosamine => UDP-2-acetamido-4-dehydro-2,6-dideoxyglucose. UDP-N-acetyl-alpha-D-glucosamine <=> UDP-2-acetamido-4-dehydro-2,6-dideoxyglucose + H2O (R10266, EC 4.2.1.135). Catalysed by UDP-N-acetylglucosamine 4,6-dehydratase: V6C41_11615.
Step 2: UDP-2-acetamido-4-dehydro-2,6-dideoxyglucose => UDP-2-acetamido-2,6-dideoxy-alpha-D-glucose. UDP-2-acetamido-4-dehydro-2,6-dideoxyglucose + NADPH + H+ <=> UDP-2-acetamido-2,6-dideoxy-alpha-D-glucose + NADP+ (R12556, EC 1.1.1.426). Catalysed by UDP-N-acetyl-alpha-D-quinovosamine dehydrogenase: V6C41_11620. Alternatively: UDP-2-acetamido-4-dehydro-2,6-dideoxyglucose + NADH + H+ <=> UDP-2-acetamido-2,6-dideoxy-alpha-D-glucose + NAD+ (R12760, EC 1.1.1.426). Catalysed by UDP-N-acetyl-alpha-D-quinovosamine dehydrogenase: V6C41_11620.

GDP-Man biosynthesis, Fru-6P => GDP-Man (module M01000, complete in this genome):
Step 1: D-Fructose 6-phosphate <=> D-Mannose 6-phosphate. D-Mannose 6-phosphate <=> D-Fructose 6-phosphate (R00772, EC 5.3.1.8). Catalysed by mannose-6-phosphate isomerase: manA (V6C41_18470).
Step 2: D-Mannose 6-phosphate <=> D-Mannose 1-phosphate (R01818, EC 5.4.2.8). Catalysed by phosphomannomutase: cpsG (V6C41_14540).
Step 3: D-Mannose 1-phosphate => GDP-mannose. GTP + D-Mannose 1-phosphate <=> Diphosphate + GDP-mannose (R00885, EC 2.7.7.13). Catalysed by mannose-1-phosphate guanylyltransferase: V6C41_14535.

UDP-Gal biosynthesis, Gal => UDP-Gal (module M00554, complete in this genome):
Step 1: alpha-D-Galactose => alpha-D-Galactose 1-phosphate. ATP + alpha-D-Galactose <=> ADP + alpha-D-Galactose 1-phosphate (R01092, EC 2.7.1.6). Catalysed by galactokinase: galK (V6C41_14355).
Step 2: alpha-D-Galactose 1-phosphate => UDP-alpha-D-galactose. UDP-glucose + alpha-D-Galactose 1-phosphate <=> D-Glucose 1-phosphate + UDP-alpha-D-galactose (R00955, EC 2.7.7.12). Catalysed by UDPglucose--hexose-1-phosphate uridylyltransferase: galT (V6C41_14360).

UDP-GlcA/GalA biosynthesis, UDP-Glc => UDP-GlcA => UDP-GalA (module M00999, complete in this genome):
Step 1: UDP-glucose => UDP-glucuronate. UDP-glucose + H2O + 2 NAD+ <=> UDP-glucuronate + 2 NADH + 2 H+ (R00286, EC 1.1.1.22). Catalysed by UDPglucose 6-dehydrogenase: V6C41_14550.
Step 2: UDP-glucuronate <=> UDP-D-galacturonate (R01385, EC 5.1.3.6). Catalysed by UDP-glucuronate 4-epimerase: V6C41_14545.

UDP-ManNAcA biosynthesis, UDP-GlcNAc => UDP-ManNAcA (module M01014, complete in this genome):
Step 1: UDP-N-acetyl-alpha-D-glucosamine <=> UDP-N-acetyl-D-mannosamine (R00420, EC 5.1.3.14). Catalysed by UDP-N-acetylglucosamine 2-epimerase (non-hydrolysing): wecB (V6C41_06650).
Step 2: UDP-N-acetyl-D-mannosamine => UDP-N-acetyl-D-mannosaminouronate. UDP-N-acetyl-D-mannosamine + 2 NAD+ + H2O <=> UDP-N-acetyl-D-mannosaminouronate + 2 NADH + 2 H+ (R03317, EC 1.1.1.336). Catalysed by UDP-N-acetyl-D-mannosaminuronic acid dehydrogenase: wecC (V6C41_06645).

Und-P-alpha-L-Ara4N biosynthesis, UDP-Glc => UDP-L-Ara4FN => Und-P-alpha-L-Ara4N (module M00761, partly present):
Step 1: UDP-glucose => UDP-glucuronate. Reaction R00286 (V6C41_14550), as in step 1 of module M00999.
Step 2: UDP-glucuronate => UDP-L-Ara4O. UDP-glucuronate + NAD+ <=> UDP-L-Ara4O + CO2 + NADH + H+ (R07658, EC 1.1.1.305). Catalysed by UDP-4-amino-4-deoxy-L-arabinose formyltransferase / UDP-glucuronic acid dehydrogenase (UDP-4-keto-hexauronic acid decarboxylating): arnA (V6C41_09025).
Step 3: UDP-L-Ara4O => UDP-L-Ara4N. Reaction R07659.
Step 4: UDP-L-Ara4N => UDP-L-Ara4FN. 10-Formyltetrahydrofolate + UDP-L-Ara4N <=> Tetrahydrofolate + UDP-L-Ara4FN (R07660, EC 2.1.2.13). Catalysed by UDP-4-amino-4-deoxy-L-arabinose formyltransferase / UDP-glucuronic acid dehydrogenase (UDP-4-keto-hexauronic acid decarboxylating): arnA.
Step 5: UDP-L-Ara4FN => Undecaprenyl phosphate alpha-L-Ara4FN. UDP-L-Ara4FN + di-trans,poly-cis-Undecaprenyl phosphate <=> Undecaprenyl phosphate alpha-L-Ara4FN + UDP (R07661, EC 2.4.2.53). Catalysed by undecaprenyl-phosphate 4-deoxy-4-formamido-L-arabinose transferase: arnC (V6C41_09030).
Step 6: Undecaprenyl phosphate alpha-L-Ara4FN => Undecaprenyl phosphate alpha-L-Ara4N. Reaction R07662.

GDP-DDmanHep biosynthesis, sedoheptulose-7P => GDP-DDmanHep (module M01028, partly present):
Step 1: Sedoheptulose 7-phosphate <=> D-glycero-alpha-D-manno-Heptose 7-phosphate (R09769, EC 5.3.1.28). Catalysed by D-sedoheptulose 7-phosphate isomerase: lpcA.
Step 2: D-glycero-alpha-D-manno-Heptose 7-phosphate => D-glycero-alpha-D-manno-Heptose 1,7-bisphosphate. Reaction R09770.
Step 3: D-glycero-alpha-D-manno-Heptose 1,7-bisphosphate => D-glycero-alpha-D-manno-Heptose 1-phosphate. D-glycero-alpha-D-manno-Heptose 1,7-bisphosphate + H2O <=> D-glycero-alpha-D-manno-Heptose 1-phosphate + Orthophosphate (R09771, EC 3.1.3.83). Catalysed by D-glycero-D-manno-heptose 1,7-bisphosphate phosphatase: gmhB.
Step 4: D-glycero-alpha-D-manno-Heptose 1-phosphate => GDP-D-glycero-alpha-D-manno-heptose. Reaction R09772.

Further reactions:
  1,6-Anhydro-N-acetyl-beta-muramate => N-Acetylmuramic acid 6-phosphate. ATP + 1,6-Anhydro-N-acetyl-beta-muramate + H2O <=> ADP + N-Acetylmuramic acid 6-phosphate (R12755, EC 2.7.1.170). Catalysed by anhydro-N-acetylmuramic acid kinase: anmK (V6C41_20550).
  UDP-glucose <=> UDP-alpha-D-galactose (R00291, EC 5.1.3.2). Catalysed by UDP-glucose 4-epimerase: galE (V6C41_14365).
  D-Glucose 1-phosphate => ADP-glucose. ATP + D-Glucose 1-phosphate <=> Diphosphate + ADP-glucose (R00948, EC 2.7.7.27). Catalysed by glucose-1-phosphate adenylyltransferase: glgC (V6C41_06340).
  alpha-D-Glucose 6-phosphate <=> D-Fructose 6-phosphate (R13199, EC 5.3.1.9). Catalysed by glucose-6-phosphate isomerase: pgi (V6C41_05585).
  D-Fructose => D-Fructose 6-phosphate. ATP + D-Fructose <=> ADP + D-Fructose 6-phosphate (R00760, EC 2.7.1.4). Catalysed by fructokinase: V6C41_10120, mak (V6C41_13175).

Modules complete in this genome:
  CMP-KDO biosynthesis, ribulose-5P => CMP-KDO (M00063)
  ADP-LDmanHep biosynthesis, sedoheptulose-7P => ADP-LDmanHep (M00064)
  UDP-Glc biosynthesis, Glc => UDP-Glc (M00549)
  UDP-Gal biosynthesis, Gal => UDP-Gal (M00554)
  dTDP-L-Rha biosynthesis, Glc-1P => dTDP-L-Rha (M00793)
  UDP-GlcNAc biosynthesis, prokaryotes, Fru-6P => UDP-GlcNAc (M00909)
  UDP-MurNAc biosynthesis, Fru-6P => UDP-MurNAc (M00995)
  UDP-GlcA/GalA biosynthesis, UDP-Glc => UDP-GlcA => UDP-GalA (M00999)
  UDP-QuiNAc biosynthesis, UDP-GlcNAc => UDP-QuiNAc (M01009)
  UDP-ManNAcA biosynthesis, UDP-GlcNAc => UDP-ManNAcA (M01014)
  dTDP-D-Fuc4NAc biosynthesis, Glc-1P => dTDP-D-Fuc4NAc (M01025)
  GDP-Man biosynthesis, Fru-6P => GDP-Man (M01000)
